# Arginine biosynthesis - Rickettsia rickettsii Arizona
KEGG pathway rra00220
Organism: Rickettsia rickettsii Arizona (Prokaryotes > Bacteria > Alphaproteobacteria > Rickettsia)
Derived from the reference map by orthology, which does not show that the pathway is active here.
Class: Metabolism > Amino acid metabolism

## Reactions
  N-Acetyl-L-glutamate => N-Acetyl-L-glutamate 5-phosphate. ATP + N-Acetyl-L-glutamate <=> ADP + N-Acetyl-L-glutamate 5-phosphate (R02649, EC 2.7.2.8). Catalysed by acetylglutamate kinase: RPO_00800.
  Ammonia => L-Glutamine. ATP + L-Glutamate + Ammonia <=> ADP + Orthophosphate + L-Glutamine (R00253, EC 6.3.1.2). Catalysed by glutamine synthetase: RPO_03780.
  L-Glutamate <=> Ammonia. L-Glutamate + NAD+ + H2O <=> 2-Oxoglutarate + Ammonia + NADH + H+ (R00243, EC 1.4.1.2). Catalysed by glutamate dehydrogenase: RPO_06510.
  2-Oxoglutarate => L-Glutamate. L-Aspartate + 2-Oxoglutarate <=> Oxaloacetate + L-Glutamate (R00355, EC 2.6.1.1). Catalysed by aspartate aminotransferase: RPO_00695.
